Pathway: 2-Oxocarboxylic acid metabolism - Aciduliprofundum boonei
KEGG pathway abi01210
Organism: Aciduliprofundum boonei (Prokaryotes > Archaea > Thermoplasmatota > Aciduliprofundum)
The steps and any description are KEGG's general ones. This genome's genes are matched to them by orthology.
Class: Pathway map

## Isoleucine biosynthesis, pyruvate => 2-oxobutanoate (module M00535, partly present)
(1) Pyruvate => (R)-2-Methylmalate. Reaction R07399. No gene is listed for this step.
(2) (R)-2-Methylmalate => 2-Methylmaleate. (R)-2-Methylmalate <=> 2-Methylmaleate + H2O (R03896, EC 4.2.1.35). Catalysed by 3-isopropylmalate/(R)-2-methylmalate dehydratase large subunit: Aboo_0129, Aboo_0695, Aboo_1466; 3-isopropylmalate/(R)-2-methylmalate dehydratase small subunit: Aboo_0128, Aboo_0200, Aboo_1465.
(3) 2-Methylmaleate => D-erythro-3-Methylmalate. 2-Methylmaleate + H2O <=> D-erythro-3-Methylmalate (R03898, EC 4.2.1.35). Catalysed by 3-isopropylmalate/(R)-2-methylmalate dehydratase large subunit: Aboo_0129, Aboo_0695, Aboo_1466; 3-isopropylmalate/(R)-2-methylmalate dehydratase small subunit: Aboo_0128, Aboo_0200, Aboo_1465.
(4) D-erythro-3-Methylmalate => 2-Oxobutanoate. 2-Oxobutanoate + CO2 + NADH + H+ <=> D-erythro-3-Methylmalate + NAD+ (R00994, EC 1.1.1.85). Catalysed by 3-isopropylmalate dehydrogenase: Aboo_0166.

## Leucine biosynthesis, 2-oxoisovalerate => 2-oxoisocaproate (module M00432, partly present)
(1) 3-Methyl-2-oxobutanoic acid + Acetyl-CoA => alpha-Isopropylmalate. Reaction R01213. No gene is listed for this step.
(2) alpha-Isopropylmalate => (2R,3S)-3-Isopropylmalate. alpha-Isopropylmalate <=> 2-Isopropylmaleate + H2O (R03968, EC 4.2.1.33). Catalysed by 3-isopropylmalate/(R)-2-methylmalate dehydratase large subunit: Aboo_0129, Aboo_0695, Aboo_1466; 3-isopropylmalate/(R)-2-methylmalate dehydratase small subunit: Aboo_0128, Aboo_0200, Aboo_1465. Then: (2R,3S)-3-Isopropylmalate <=> 2-Isopropylmaleate + H2O (R04001, EC 4.2.1.33). Catalysed by 3-isopropylmalate/(R)-2-methylmalate dehydratase large subunit: Aboo_0129, Aboo_0695, Aboo_1466; 3-isopropylmalate/(R)-2-methylmalate dehydratase small subunit: Aboo_0128, Aboo_0200, Aboo_1465.
(3) (2R,3S)-3-Isopropylmalate => 4-Methyl-2-oxopentanoate. (2R,3S)-3-Isopropylmalate + NAD+ <=> (2S)-2-Isopropyl-3-oxosuccinate + NADH + H+ (R04426, EC 1.1.1.85). Catalysed by 3-isopropylmalate dehydrogenase: Aboo_0166. Then: 4-Methyl-2-oxopentanoate + CO2 <=> (2S)-2-Isopropyl-3-oxosuccinate (R01652). Non-enzymatic.

## Citrate cycle, first carbon oxidation, oxaloacetate => 2-oxoglutarate (module M00010, partly present)
(1) Oxaloacetate + Acetyl-CoA => Citrate. Citrate + CoA <=> Acetyl-CoA + H2O + Oxaloacetate (R00351, EC 2.3.3.5). Catalysed by 2-methylcitrate synthase: Aboo_1467.
(2) Citrate => Isocitrate. Reaction R01325 then R01900 or R01324. No gene is listed for this step.
(3) Isocitrate => 2-Oxoglutarate. Isocitrate + NAD+ <=> 2-Oxoglutarate + CO2 + NADH + H+ (R00709, EC 1.1.1.41). Catalysed by isocitrate dehydrogenase (NAD+): Aboo_1463.

## Further reactions
  N-Acetylornithine => L-Ornithine. N-Acetylornithine + H2O <=> Acetate + L-Ornithine (R00669, EC 3.5.1.16). Catalysed by acetylornithine deacetylase: Aboo_0171.
  Links 2-Oxoglutarate + L-Phenylalanine and L-Glutamate + Phenylpyruvate. L-Phenylalanine + 2-Oxoglutarate <=> Phenylpyruvate + L-Glutamate (R00694, EC 2.6.1.1). Catalysed by aspartate aminotransferase: Aboo_0426, Aboo_0585.
  Links 2-Oxoglutarate + L-Tyrosine and L-Glutamate + 3-(4-Hydroxyphenyl)pyruvate. L-Tyrosine + 2-Oxoglutarate <=> 3-(4-Hydroxyphenyl)pyruvate + L-Glutamate (R00734, EC 2.6.1.1). Catalysed by aspartate aminotransferase: Aboo_0426, Aboo_0585.
  2-Oxoglutarate => Succinyl-CoA. 2 Reduced ferredoxin + Succinyl-CoA + CO2 + 2 H+ <=> 2 Oxidized ferredoxin + 2-Oxoglutarate + CoA (R01197, EC 1.2.7.11, 1.2.7.3). Catalysed by 2-oxoglutarate/2-oxoacid ferredoxin oxidoreductase subunit alpha: Aboo_0058; 2-oxoglutarate/2-oxoacid ferredoxin oxidoreductase subunit beta: Aboo_0059; 2-oxoglutarate ferredoxin oxidoreductase subunit delta: Aboo_0057; 2-oxoglutarate ferredoxin oxidoreductase subunit gamma: Aboo_0060.
  2-Oxoadipate <=> L-2-Aminoadipate. L-2-Aminoadipate + 2-Oxoglutarate <=> 2-Oxoadipate + L-Glutamate (R01939, EC 2.6.1.39). Catalysed by 2-aminoadipate transaminase: Aboo_1434.
  Pyruvate => Acetyl-CoA. 2 Reduced ferredoxin + Acetyl-CoA + CO2 + 2 H+ <=> 2 Oxidized ferredoxin + Pyruvate + CoA (R01196, EC 1.2.7.1, 1.2.7.11). Catalysed by pyruvate ferredoxin oxidoreductase alpha subunit: Aboo_1438; pyruvate ferredoxin oxidoreductase beta subunit: Aboo_1437; pyruvate ferredoxin oxidoreductase delta subunit: Aboo_1439; pyruvate ferredoxin oxidoreductase gamma subunit: Aboo_1440; 2-oxoglutarate/2-oxoacid ferredoxin oxidoreductase subunit alpha: Aboo_0058; 2-oxoglutarate/2-oxoacid ferredoxin oxidoreductase subunit beta: Aboo_0059; 2-oxoisovalerate/pyruvate ferredoxin oxidoreductase gamma subunit: Aboo_0298.
  3-Methyl-2-oxobutanoic acid => 2-Methylpropanoyl-CoA. 3-Methyl-2-oxobutanoic acid + CoA + 2 Oxidized ferredoxin <=> 2-Methylpropanoyl-CoA + CO2 + 2 Reduced ferredoxin + H+ (R07160, EC 1.2.7.7). Catalysed by 2-oxoisovalerate ferredoxin oxidoreductase alpha subunit: Aboo_0300; 2-oxoisovalerate ferredoxin oxidoreductase beta subunit: Aboo_0301; 2-oxoisovalerate ferredoxin oxidoreductase delta subunit: Aboo_0299; 2-oxoisovalerate/pyruvate ferredoxin oxidoreductase gamma subunit: Aboo_0298.
  2-Oxobutanoate => Propanoyl-CoA. 2 Oxidized ferredoxin + 2-Oxobutanoate + CoA <=> 2 Reduced ferredoxin + Propanoyl-CoA + CO2 + 2 H+ (R01199, EC 1.2.7.1). Catalysed by pyruvate ferredoxin oxidoreductase alpha subunit: Aboo_1438; pyruvate ferredoxin oxidoreductase beta subunit: Aboo_1437; pyruvate ferredoxin oxidoreductase delta subunit: Aboo_1439; pyruvate ferredoxin oxidoreductase gamma subunit: Aboo_1440; 2-oxoisovalerate/pyruvate ferredoxin oxidoreductase gamma subunit: Aboo_0298.
  (S)-3-Methyl-2-oxopentanoic acid => (S)-2-Methylbutanoyl-CoA. (S)-3-Methyl-2-oxopentanoic acid + CoA + 2 Oxidized ferredoxin <=> (S)-2-Methylbutanoyl-CoA + CO2 + 2 Reduced ferredoxin + H+ (R08567, EC 1.2.7.7). Catalysed by 2-oxoisovalerate ferredoxin oxidoreductase alpha subunit: Aboo_0300; 2-oxoisovalerate ferredoxin oxidoreductase beta subunit: Aboo_0301; 2-oxoisovalerate ferredoxin oxidoreductase delta subunit: Aboo_0299; 2-oxoisovalerate/pyruvate ferredoxin oxidoreductase gamma subunit: Aboo_0298.
  Oxaloacetate <=> L-Aspartate. L-Aspartate + 2-Oxoglutarate <=> Oxaloacetate + L-Glutamate (R00355, EC 2.6.1.1). Catalysed by aspartate aminotransferase: Aboo_0426, Aboo_0585.
  alpha-Isopropylmalate => (2R,3S)-3-Isopropylmalate. (2R,3S)-3-Isopropylmalate <=> alpha-Isopropylmalate (R10170, EC 4.2.1.33). Catalysed by 3-isopropylmalate/(R)-2-methylmalate dehydratase large subunit: Aboo_0129, Aboo_0695, Aboo_1466; 3-isopropylmalate/(R)-2-methylmalate dehydratase small subunit: Aboo_0128, Aboo_0200, Aboo_1465.
  (2R,3S)-3-Isopropylmalate => 4-Methyl-2-oxopentanoate. (2R,3S)-3-Isopropylmalate + NAD+ <=> 4-Methyl-2-oxopentanoate + CO2 + NADH + H+ (R10052, EC 1.1.1.85). Catalysed by 3-isopropylmalate dehydrogenase: Aboo_0166.
  4-Methyl-2-oxopentanoate => 3-Methylbutanoyl-CoA. 4-Methyl-2-oxopentanoate + CoA + 2 Oxidized ferredoxin <=> 3-Methylbutanoyl-CoA + CO2 + 2 Reduced ferredoxin + H+ (R08566, EC 1.2.7.7). Catalysed by 2-oxoisovalerate ferredoxin oxidoreductase alpha subunit: Aboo_0300; 2-oxoisovalerate ferredoxin oxidoreductase beta subunit: Aboo_0301; 2-oxoisovalerate ferredoxin oxidoreductase delta subunit: Aboo_0299; 2-oxoisovalerate/pyruvate ferredoxin oxidoreductase gamma subunit: Aboo_0298.
  L-Alanine <=> Pyruvate. L-Alanine + Glyoxylate <=> Pyruvate + Glycine (R00369, EC 2.6.1.-). Catalysed by 2-aminoadipate transaminase: Aboo_1434.
  2-(2'-Methylthio)ethylmalic acid <=> 3-(2'-Methylthio)ethylmalic acid (R08620, EC 4.2.1.170). Catalysed by 3-isopropylmalate/(R)-2-methylmalate dehydratase large subunit: Aboo_0129, Aboo_0695, Aboo_1466.
  2-(3'-Methylthio)propylmalic acid <=> 3-(3'-Methylthio)propylmalic acid (R08624, EC 4.2.1.170). Catalysed by 3-isopropylmalate/(R)-2-methylmalate dehydratase large subunit: Aboo_0129, Aboo_0695, Aboo_1466.
  2-(4'-Methylthio)butylmalic acid <=> 3-(4'-Methylthio)butylmalic acid (R08628, EC 4.2.1.170). Catalysed by 3-isopropylmalate/(R)-2-methylmalate dehydratase large subunit: Aboo_0129, Aboo_0695, Aboo_1466.
  2-(5'-Methylthio)pentylmalic acid <=> 3-(5'-Methylthio)pentylmalic acid (R08634, EC 4.2.1.170). Catalysed by 3-isopropylmalate/(R)-2-methylmalate dehydratase large subunit: Aboo_0129, Aboo_0695, Aboo_1466.
  2-(6'-Methylthio)hexylmalic acid <=> 3-(6'-Methylthio)hexylmalic acid (R08641, EC 4.2.1.170). Catalysed by 3-isopropylmalate/(R)-2-methylmalate dehydratase large subunit: Aboo_0129, Aboo_0695, Aboo_1466.
  2-(7'-Methylthio)heptylmalic acid <=> 3-(7'-Methylthio)heptylmalic acid (R08645, EC 4.2.1.170). Catalysed by 3-isopropylmalate/(R)-2-methylmalate dehydratase large subunit: Aboo_0129, Aboo_0695, Aboo_1466.

## Modules complete in this genome
  Pyruvate oxidation, pyruvate => acetyl-CoA (M00307)
